Pathway: Two-component system - Corynebacterium pseudotuberculosis 316
KEGG pathway cpg02020
Organism: Corynebacterium pseudotuberculosis 316 (Prokaryotes > Bacteria > Actinomycetota > Corynebacterium)
Derived from the reference map by orthology, which does not show that the pathway is active here.
Class: Environmental Information Processing > Signal transduction

[Interactions and regulation (reference wiring, genes placed by orthology)]
  Orthophosphate is linked to CP316_01385 [senX3] (relation type not given).
  CP316_01385 [senX3] activates CP316_01390 [regX3] by phosphorylation.
  CP316_01390 [regX3] induces expression of CP316_01385 [senX3].
  CP316_03445 [mprB] activates CP316_03440 [mprA] by phosphorylation.
  CP316_03440 [mprA] induces expression of CP316_03450 [pepD].
  CP316_02730 [mtrB] activates CP316_02725 [mtrA] by phosphorylation.
  CP316_02725 [mtrA] induces expression of dnaA.
  CP316_06865 [glnD] activates CP316_06870 [glnB].

[Genes]
  CP316_01385: two-component sensor histidine kinase [K07768; EC 2.7.13.3]
  CP316_01390: response regulator [K07776]
  CP316_05680: heme
  CP316_03445: HAMP domain-containing protein [K07653; EC 2.7.13.3]
  CP316_03440: response regulator [K07669]
  CP316_03450: PDZ domain-containing protein [K08372; EC 3.4.21.-]
  CP316_02730: HAMP domain-containing protein [K07654; EC 2.7.13.3]
  CP316_02725: response regulator [K07670]
  dnaA (CP316_00005): chromosomal replication initiator protein DnaA [K02313]
  CP316_05120: DUF2156 domain-containing protein [K14205; EC 2.3.2.3]
  CP316_03395: CoA ester lyase [K01644; EC 4.1.3.34]
  CP316_05105: anaerobic C4-dicarboxylate transporter [K07792]
  CP316_01970: nitrate reductase subunit alpha [K00370; EC 1.7.5.1, 1.7.99.-]
  narH (CP316_01965): nitrate reductase subunit beta [K00371; EC 1.7.5.1, 1.7.99.-]
  narI (CP316_01955): respiratory nitrate reductase subunit gamma [K00374; EC 1.7.5.1, 1.7.99.-]
  narJ (CP316_01960): nitrate reductase molybdenum cofactor assembly chaperone [K00373]
  CP316_01175: TadA family conjugal transfer-associated ATPase [K02283; EC 7.4.2.8]
  CP316_01180: hypothetical protein [K12510]
  CP316_01185: type II secretion system F family protein [K12511]
  CP316_06865: [protein-PII] uridylyltransferase [K00990; EC 2.7.7.59]
  CP316_06870: P-II family nitrogen regulator [K04751]
  glnA (CP316_07445): type I glutamate--ammonia ligase [K01915; EC 6.3.1.2]
  CP316_07565: glutamine synthetase [K01915; EC 6.3.1.2]
  CP316_09315: C4-dicarboxylate transporter DctA [K11103]
  CP316_01115: cyclic nucleotide-binding domain-containing protein [K10914]
  CP316_08830: cytochrome ubiquinol oxidase subunit I [K00425; EC 7.1.1.7]
  cydB (CP316_08835): cytochrome d ubiquinol oxidase subunit II [K00426; EC 7.1.1.7]
  CP316_07625: low molecular weight phosphotyrosine protein phosphatase [K25307; EC 3.1.3.48]
